filtered-Reactions.tbl (DriesClose/Validation-PaRMMoSaHN): Salmonella enterica serotype O:54 O antigen biosynthesis
Organism: an organism or community that the file does not name
4 reactions and 3 genes.

1. UDP-N-acetyl-D-glucosamine 2-epimerase (rxn00292_c0), EC 5.1.3.14
   H2O + UDP-N-acetylglucosamine -> UDP + N-Acetyl-D-mannosamine  (cytosol)
   Genes: BCPNCO_14710 or BCPNCO_15645
   KEGG R00414; MetaNetX MNXR105025

2. UDP-N-acetyl-D-glucosamine 2-epimerase (rxn00297_c0), EC 5.1.3.14
   UDP-N-acetylglucosamine <-> UDP-N-acetyl-D-mannosamine  (cytosol)
   Genes: BCPNCO_14710 or BCPNCO_15645
   MetaNetX MNXR105024

3. N-acetyl-D-mannosamine N-acetylmannosaminohydrolase (rxn01953_c0), EC 5.1.3.14
   H2O + UDP-N-acetyl-D-mannosamine -> UDP + N-Acetyl-D-mannosamine  (cytosol)
   Genes: BCPNCO_14710 or BCPNCO_15645
   MetaNetX MNXR107680

4. UDP-N-acetyl-D-glucosamine:undecaprenyl-phosphate N-acetyl-D-glucosamine phosphotransferase (rxn08040_c0), EC 2.7.8.33
   UDP-N-acetylglucosamine + Undecaprenylphosphate <-> UMP + Undecaprenyl diphospho N-acetyl-glucosamine  (cytosol)
   Genes: BCPNCO_14715

Genes: BCPNCO_14710, BCPNCO_15645, BCPNCO_14715